filtered-Reactions.tbl (DriesClose/Validation-PaRMMoSaHN): L-lysine biosynthesis III
Organism: an organism or community that the file does not name
5 reactions and 7 genes.

1. meso-2,6-diaminoheptanedioate carboxy-lyase (L-lysine-forming), EC 4.1.1.20
   H+ + meso-2,6-Diaminopimelate => CO2 + L-Lysine  (cytosol)
   Genes: EGBHEG_07155

2. L-Aspartate-4-semialdehyde:NADP+ oxidoreductase (phosphorylating), EC 1.2.1.11
   Phosphate + NADP + L-Aspartate4-semialdehyde <=> H+ + NADPH + 4-Phospho-L-aspartate  (cytosol)
   Genes: EGBHEG_00225 or EGBHEG_25425

3. L-Aspartate-4-semialdehyde hydro-lyase (adding pyruvate and cyclizing), EC 4.3.3.7, 4.2.1.52
   Pyruvate + L-Aspartate4-semialdehyde => H2O + H+ + (2S,4S)-4-Hydroxy-2,3,4,5-tetrahydrodipicolinate  (cytosol)
   Genes: EGBHEG_00220 or EGBHEG_06380 or EGBHEG_07210

4. 2,3,4,5-Tetrahydrodipicolinate:NAD+ oxidoreductase, EC 1.17.1.8, 1.3.1.26
   H+ + NADH + (2S,4S)-4-Hydroxy-2,3,4,5-tetrahydrodipicolinate => H2O + NAD + tetrahydrodipicolinate  (cytosol)
   Genes: EGBHEG_00215

5. 2,3,4,5-Tetrahydrodipicolinate:NADP+ oxidoreductase, EC 1.17.1.8, 1.3.1.26
   H+ + NADPH + (2S,4S)-4-Hydroxy-2,3,4,5-tetrahydrodipicolinate => H2O + NADP + tetrahydrodipicolinate  (cytosol)
   Genes: EGBHEG_00215